Lactobacillus paralimentarius DSM 19674 (Tjmoutinho/Lactobacillus): Anthocyanin biosynthesis
Organism: Companilactobacillus paralimentarius
6 reactions and 1 gene.
The model file names no subsystems; reactions are grouped by the subsystem or pathway that their identifiers have in BiGG, VMH, KEGG or MetaCyc, so a group may be only a fragment of its pathway.

- 4-Coumaroyl-CoA + Pelargonin <-> CoA + Pelargonidin 3-O-beta-D-glucoside 5-O-(6-coumaroyl-beta-D-glucoside) in the cytosol. hydroxycinnamoyl-CoA:anthocyanidin 3,5-diglucoside 5-O-glucoside-6'''-O-hydroxycinnamoyltransferase (EC 2.3.1.153), encoded by 1423788_._3_._peg_._222.
- Caffeoyl-CoA + Cyanin <-> CoA + Cyanidin 3-glucoside 5-caffeoylglucoside in the cytosol. hydroxycinnamoyl-CoA:anthocyanidin 3,5-diglucoside 5-O-glucoside-6'''-O-hydroxycinnamoyltransferase (EC 2.3.1.153), encoded by 1423788_._3_._peg_._222.
- Caffeoyl-CoA + Delphin <-> CoA + Delphinidin 3-glucoside 5-caffoyl-glucoside in the cytosol. hydroxycinnamoyl-CoA:anthocyanidin 3,5-diglucoside 5-O-glucoside-6'''-O-hydroxycinnamoyltransferase (EC 2.3.1.153), encoded by 1423788_._3_._peg_._222.
- 4-Coumaroyl-CoA + Delphin <-> CoA + Delphinidin 3-O-beta-D-glucoside 5-O-(6-coumaroyl-beta-D-glucoside) in the cytosol. hydroxycinnamoyl-CoA:anthocyanidin 3,5-diglucoside 5-O-glucoside-6'''-O-hydroxycinnamoyltransferase (EC 2.3.1.153), encoded by 1423788_._3_._peg_._222.
- Caffeoyl-CoA + Pelargonin <-> CoA + Pelargonidin 3-glucoside 5-caffeoylglucoside in the cytosol. hydroxycinnamoyl-CoA:anthocyanidin 3,5-diglucoside 5-O-glucoside-6'''-O-hydroxycinnamoyltransferase (EC 2.3.1.153), encoded by 1423788_._3_._peg_._222.
- 4-Coumaroyl-CoA + Cyanin <-> CoA + Cyanidin 3-O-beta-D-glucoside 5-O-(6-coumaroyl-beta-D-glucoside) in the cytosol. hydroxycinnamoyl-CoA:anthocyanidin 3,5-diglucoside 5-O-glucoside-6'''-O-hydroxycinnamoyltransferase (EC 2.3.1.153), encoded by 1423788_._3_._peg_._222.